# Galactose metabolism - Actinoplanes sp. SE50/110
KEGG pathway ase00052
Organism: Actinoplanes sp. SE50/110 (Prokaryotes > Bacteria > Actinomycetota > Actinoplanes)
Genes are placed on KEGG's reference pathway by orthology. The organism may not use every step.
Class: Metabolism > Carbohydrate metabolism

Galactose degradation, Leloir pathway, galactose => alpha-D-glucose-1P (module M00632, complete in this genome):
Step 1: D-Galactose <=> alpha-D-Galactose (R10619, EC 5.1.3.3). Catalysed by aldose 1-epimerase: galM (ACPL_4936), yihR (ACPL_552).
Step 2: alpha-D-Galactose => alpha-D-Galactose 1-phosphate. ATP + alpha-D-Galactose <=> ADP + alpha-D-Galactose 1-phosphate (R01092, EC 2.7.1.6). Catalysed by galactokinase: galK (ACPL_7779).
Step 3: alpha-D-Galactose 1-phosphate + UDP-glucose <=> UDP-alpha-D-galactose + D-Glucose 1-phosphate. UDP-glucose + alpha-D-Galactose 1-phosphate <=> D-Glucose 1-phosphate + UDP-alpha-D-galactose (R00955, EC 2.7.7.12). Catalysed by UDPglucose--hexose-1-phosphate uridylyltransferase: galT (ACPL_901).
Step 4: UDP-alpha-D-galactose <=> UDP-glucose. UDP-glucose <=> UDP-alpha-D-galactose (R00291, EC 5.1.3.2). Catalysed by UDP-glucose 4-epimerase: rfaD (ACPL_631), galE (ACPL_7778), galE (ACPL_7871).

Further reactions:
D-Tagatose 6-phosphate <=> D-Tagatose 1,6-bisphosphate. D-Tagatose 6-phosphate + ATP <=> D-Tagatose 1,6-bisphosphate + ADP (R03236, EC 2.7.1.11). Catalysed by ATP-dependent phosphofructokinase / diphosphate-dependent phosphofructokinase: ACPL_1686.
D-Galactose => D-Galactonate. D-Galactose + Oxygen + H2O <=> D-Galactonate + Hydrogen peroxide (R01098, EC 1.1.3.9). Catalysed by galactose oxidase: ACPL_2998.
alpha-D-Glucose <=> alpha-D-Glucose 6-phosphate. ATP + alpha-D-Glucose <=> ADP + alpha-D-Glucose 6-phosphate (R01786, EC 2.7.1.2). Catalysed by glucokinase: ACPL_1674, glcK (ACPL_5114), ACPL_7998.
Galactan => D-Galactose. Galactan + H2O <=> D-Galactose + Galactan (R01105, EC 3.2.1.23). Catalysed by beta-galactosidase: ACPL_5424, bga (ACPL_5582), bga (ACPL_6727).
alpha-D-Galactosyl-(1->3)-1D-myo-inositol <=> D-Galactose + myo-Inositol. alpha-D-Galactosyl-(1->3)-1D-myo-inositol + H2O <=> myo-Inositol + D-Galactose (R01194, EC 3.2.1.22). Catalysed by alpha-galactosidase: ACPL_3009, ACPL_6037, rafA (ACPL_6723).
Raffinose => Sucrose. Raffinose + H2O <=> D-Galactose + Sucrose (R01103, EC 3.2.1.22). Catalysed by alpha-galactosidase: ACPL_3009, ACPL_6037, rafA.
Sucrose => D-Glucose + D-Fructose. Sucrose + H2O <=> D-Fructose + D-Glucose (R00801, EC 3.2.1.10, 3.2.1.20). Catalysed by oligo-1,6-glucosidase: malL (ACPL_6822); alpha-glucosidase: aglC (ACPL_1259), ACPL_2547, aglA (ACPL_6838).
Melibiose => D-Galactose + D-Glucose. Melibiose + H2O <=> D-Galactose + D-Glucose (R01101, EC 3.2.1.22). Catalysed by alpha-galactosidase: ACPL_3009, ACPL_6037, rafA.
Stachyose => D-Galactose + Raffinose. Stachyose + H2O <=> Raffinose + D-Galactose (R03634, EC 3.2.1.22). Catalysed by alpha-galactosidase: ACPL_3009, ACPL_6037, rafA.
D-Gal alpha 1->6D-Gal alpha 1->6D-Glucose => Melibiose + D-Galactose. D-Gal alpha 1->6D-Gal alpha 1->6D-Glucose + H2O <=> D-Galactose + Melibiose (R05549, EC 3.2.1.22). Catalysed by alpha-galactosidase: ACPL_3009, ACPL_6037, rafA.
D-Glucose 1-phosphate <=> UDP-glucose. UTP + D-Glucose 1-phosphate <=> Diphosphate + UDP-glucose (R00289, EC 2.7.7.9). Catalysed by UTP--glucose-1-phosphate uridylyltransferase: gtaB (ACPL_7811).
D-Glucose 1-phosphate <=> alpha-D-Glucose 6-phosphate (R00959, EC 5.4.2.2). Catalysed by phosphoglucomutase: pgmA (ACPL_2870).
3-beta-D-Galactosyl-sn-glycerol <=> Glycerol + D-Galactose. 3-beta-D-Galactosyl-sn-glycerol + H2O <=> D-Galactose + Glycerol (R01104, EC 3.2.1.22). Catalysed by alpha-galactosidase: ACPL_3009, ACPL_6037, rafA.
Epimelibiose <=> D-Mannose + D-Galactose. Epimelibiose + H2O <=> D-Mannose + D-Galactose (R01329, EC 3.2.1.22). Catalysed by alpha-galactosidase: ACPL_3009, ACPL_6037, rafA.
Melibiitol <=> D-Sorbitol + D-Galactose. Melibiitol + H2O <=> D-Sorbitol + D-Galactose (R02926, EC 3.2.1.22). Catalysed by alpha-galactosidase: ACPL_3009, ACPL_6037, rafA.

Modules complete in this genome:
Galactose degradation, Leloir pathway, galactose => alpha-D-glucose-1P (M00632)
UDP-Gal biosynthesis, Gal => UDP-Gal (M00554)
